Model Exported from COBRA Toolbox (emilpaulitz/PCM): ABA precursors
Organism: an organism or community that the file does not name
5 reactions and 3 genes.

- Violaxanthin <=> neoxanthin in the chloroplast. violaxanthin-neoxanthin isomerase (epoxide-opening) (EC 5.3.99.9), no gene assigned.
- neoxanthin <=> 9'-cis-Neoxanthin in the chloroplast. rxn04758 (EC 1.14.15.24), encoded by ATSus_1_4G32810 or ATSus_1_5G51370.
- O2, oxygen + 9'-cis-Neoxanthin <=> Xanthoxin + C25-Allenic-apo-aldehyde in the chloroplast. 9'-cis-Neoxanthin:9-cis-epoxycarotenoid dioxygenase (EC 1.13.11.51), encoded by ATSus_1_3G23570.
- Xanthoxin [chloroplast] => Xanthoxin [cytosol]. Xanthoxin transporter, precursor for ABA production, no gene assigned. 10.1073/pnas.2502160122
Boundary reactions, chloroplast, leaves the system: C25-Allenic-apo-aldehyde.